One subsystem of reconC (resendislab/Modeling_Heterogeneity_Cancer_Metabolism_MICOM), a genome-scale metabolic model of Homo sapiens: 6 reactions and 10 genes.

- 2-oxoglutarate(2-) + L-leucine <=> L-glutamate(1-) + 4-methyl-2-oxopentanoate in the cytoplasm. leucine transaminase (EC 2.6.1.6), encoded by BCAT1 [HGNC:976]. PMID 6933702, 9165094.
- 2-oxoglutarate(2-) + L-leucine <=> L-glutamate(1-) + 4-methyl-2-oxopentanoate in the mitochondrion. leucine transaminase, mitochondrial (EC 2.6.1.6), encoded by BCAT2 [HGNC:977]. PMID 6933702, 9165094.
- coenzyme A(4-) + NAD(1-) + 4-methyl-2-oxopentanoate => CO2 + NADH(2-) + isovaleryl-CoA(4-) in the mitochondrion. 2-oxoisovalerate dehydrogenase (acylating; 4-methyl-2-oxopentaoate), mitochondrial (EC 1.8.1.4), encoded by (DBT [HGNC:2698] and HGNC:HGNC:987 and BCKDHA [HGNC:986] and HGNC:HGNC:2898) or (DBT [HGNC:2698] and HGNC:HGNC:2898 and HGNC:HGNC:987 and BCKDHA [HGNC:986]). PMID 1429740, 2914958.
- isovaleryl-CoA(4-) + coenzyme Q10 => 3-methylbut-2-enoyl-CoA(4-) + ubiquinol-10 in the mitochondrion. 3-Methylbutanoyl-CoA:(acceptor) 2,3-oxidoreductase Valine, leucine and isoleucine degradation EC:1.3.99.10, encoded by IVD [HGNC:6186]. PMID 3597357, 9214289.
- ATP(4-) + hydrogencarbonate + 3-methylbut-2-enoyl-CoA(4-) <=> H+ + ADP(3-) + phosphate + trans-3-methylglutaconyl-CoA(5-) in the mitochondrion. methylcrotonoyl-CoA carboxylase, mitochondrial (EC 6.4.1.4), encoded by MCCC1 [HGNC:6936] and MCCC2 [HGNC:6937]. PMID 11181649, 11406611.
- H2O + trans-3-methylglutaconyl-CoA(5-) <=> (3S)-3-hydroxy-3-methylglutaryl-CoA in the mitochondrion. methylglutaconyl-CoA hydratase (reversible), mitochondrial (EC 4.2.1.18), encoded by AUH [HGNC:890]. PMID 12434311, 3082934.

Subsystem: Valine, leucine, and isoleucine metabolism